Pathway: Metabolic pathways - Roseobacter fucihabitans (part 5 of 8)
KEGG pathway rfu01100
Organism: Roseobacter fucihabitans (Prokaryotes > Bacteria > Alphaproteobacteria > Roseobacter)
Projected from a reference pathway through KEGG orthologs, so not all of it need apply to this organism.

[Methionine degradation (module M00035, partly present)]
Step 2: S-Adenosyl-L-methionine <=> S-Adenosyl-L-homocysteine. S-Adenosyl-L-methionine + DNA cytosine <=> S-Adenosyl-L-homocysteine + 5-Methylcytosine in DNA (R04858, EC 2.1.1.37). Catalysed by DNA (cytosine-5)-methyltransferase 1: hhaIM (ROLI_021280), dcm (ROLI_033210).
Step 3: S-Adenosyl-L-homocysteine <=> L-Homocysteine. S-Adenosyl-L-homocysteine + H2O <=> Adenosine + L-Homocysteine (R00192, EC 3.13.2.1). Catalysed by adenosylhomocysteinase: ahcY (ROLI_044180).
Step 4: L-Serine + L-Homocysteine <=> L-Cystathionine. Reaction R01290. No gene is listed for this step.

[GABA biosynthesis, prokaryotes, putrescine => GABA (module M00136, partly present)]
Step 1: Putrescine <=> gamma-L-Glutamylputrescine. Reaction R07414. No gene is listed for this step.
Step 2: gamma-L-Glutamylputrescine <=> gamma-Glutamyl-gamma-aminobutyraldehyde. gamma-L-Glutamylputrescine + H2O + Oxygen <=> gamma-Glutamyl-gamma-aminobutyraldehyde + Ammonia + Hydrogen peroxide (R07415, EC 1.4.3.-). Catalysed by gamma-glutamylputrescine oxidase: puuB_1 (ROLI_008040).
Step 3: gamma-Glutamyl-gamma-aminobutyraldehyde <=> 4-(L-gamma-Glutamylamino)butanoate. gamma-Glutamyl-gamma-aminobutyraldehyde + NAD+ + H2O <=> 4-(L-gamma-Glutamylamino)butanoate + NADH + H+ (R07417, EC 1.2.1.99). Catalysed by 4-(gamma-glutamylamino)butanal dehydrogenase: puuC_2 (ROLI_013350), puuC_3 (ROLI_013830). Alternatively: gamma-Glutamyl-gamma-aminobutyraldehyde + NADP+ + H2O <=> 4-(L-gamma-Glutamylamino)butanoate + NADPH + H+ (R07418, EC 1.2.1.99). Catalysed by 4-(gamma-glutamylamino)butanal dehydrogenase: puuC_2, puuC_3.
Step 4: 4-(L-gamma-Glutamylamino)butanoate <=> 4-Aminobutanoate. Reaction R07419. No gene is listed for this step.

[CMP-KDO biosynthesis, ribulose-5P => CMP-KDO (module M00063, partly present)]
Step 1: D-Ribulose 5-phosphate <=> D-Arabinose 5-phosphate. D-Arabinose 5-phosphate <=> D-Ribulose 5-phosphate (R01530, EC 5.3.1.13). Catalysed by arabinose-5-phosphate isomerase: kdsD (ROLI_043250).
Step 2: D-Arabinose 5-phosphate <=> 3-Deoxy-D-manno-octulosonate 8-phosphate. 3-Deoxy-D-manno-octulosonate 8-phosphate + Orthophosphate <=> Phosphoenolpyruvate + D-Arabinose 5-phosphate + H2O (R03254, EC 2.5.1.55). Catalysed by 2-dehydro-3-deoxyphosphooctonate aldolase (KDO 8-P synthase): kdsA (ROLI_030720).
Step 3: 3-Deoxy-D-manno-octulosonate 8-phosphate <=> 3-Deoxy-D-manno-octulosonate. Reaction R03350. No gene is listed for this step.
Step 4: 3-Deoxy-D-manno-octulosonate <=> CMP-3-deoxy-D-manno-octulosonate. CTP + 3-Deoxy-D-manno-octulosonate <=> Diphosphate + CMP-3-deoxy-D-manno-octulosonate (R03351, EC 2.7.7.38). Catalysed by 3-deoxy-manno-octulosonate cytidylyltransferase (CMP-KDO synthetase): kdsB (ROLI_043370).

[Isoleucine biosynthesis, pyruvate => 2-oxobutanoate (module M00535, partly present)]
Step 1: Pyruvate <=> (R)-2-Methylmalate. Reaction R07399. No gene is listed for this step.
Step 2: (R)-2-Methylmalate <=> 2-Methylmaleate. (R)-2-Methylmalate <=> 2-Methylmaleate + H2O (R03896, EC 4.2.1.35). Catalysed by 3-isopropylmalate/(R)-2-methylmalate dehydratase large subunit: leuC; 3-isopropylmalate/(R)-2-methylmalate dehydratase small subunit: leuD1.
Step 3: 2-Methylmaleate <=> D-erythro-3-Methylmalate. 2-Methylmaleate + H2O <=> D-erythro-3-Methylmalate (R03898, EC 4.2.1.35). Catalysed by 3-isopropylmalate/(R)-2-methylmalate dehydratase large subunit: leuC; 3-isopropylmalate/(R)-2-methylmalate dehydratase small subunit: leuD1.
Step 4: D-erythro-3-Methylmalate <=> 2-Oxobutanoate. 2-Oxobutanoate + CO2 + NADH + H+ <=> D-erythro-3-Methylmalate + NAD+ (R00994, EC 1.1.1.85). Catalysed by 3-isopropylmalate dehydrogenase: leuB_1, leuB_2.

[Ectoine degradation, ectoine => aspartate (module M00919, partly present)]
Step 1: Ectoine <=> N(alpha)-Acetyl-L-2,4-diaminobutyrate. Ectoine + H2O <=> N(alpha)-Acetyl-L-2,4-diaminobutyrate (R09800, EC 3.5.4.44). Catalysed by ectoine hydrolase: doeA (ROLI_015790).
Step 2: N(alpha)-Acetyl-L-2,4-diaminobutyrate <=> L-2,4-Diaminobutanoate. N(alpha)-Acetyl-L-2,4-diaminobutyrate + H2O <=> L-2,4-Diaminobutanoate + Acetate (R09801, EC 3.5.1.125). Catalysed by N2-acetyl-L-2,4-diaminobutanoate deacetylase: doeB (ROLI_015780).
Step 3: L-2,4-Diaminobutanoate <=> L-Aspartate 4-semialdehyde. Reaction R06977 (spuC_2), as in step 3 of module M00033.
Step 4: L-Aspartate 4-semialdehyde <=> L-Aspartate. Reaction R09805. No gene is listed for this step.

[Dimethylsulfoniopropionate (DMSP) degradation, demethylation pathway, DMSP => methanethiol (module M00990, partly present)]
Step 1: S,S-Dimethyl-beta-propiothetin <=> 3-(Methylthio)propanoate. S,S-Dimethyl-beta-propiothetin + Tetrahydrofolate <=> 3-(Methylthio)propanoate + 5-Methyltetrahydrofolate (R10333, EC 2.1.1.269). Catalysed by dimethylsulfoniopropionate demethylase: dmdA (ROLI_023640).
Step 2: 3-(Methylthio)propanoate <=> 3-(Methylthio)propanoyl-CoA. ATP + 3-(Methylthio)propanoate + CoA <=> AMP + Diphosphate + 3-(Methylthio)propanoyl-CoA (R10820, EC 6.2.1.44). Catalysed by 3-(methylthio)propionyl---CoA ligase: dmdB (ROLI_021310), ROLI_032530.
Step 3: 3-(Methylthio)propanoyl-CoA <=> 3-(Methylthio)acryloyl-CoA. 3-(Methylthio)propanoyl-CoA + Acceptor <=> 3-(Methylthio)acryloyl-CoA + Reduced acceptor (R11130, EC 1.3.99.41). Catalysed by 3-(methylsulfanyl)propanoyl-CoA dehydrogenase: dmdC_1 (ROLI_031010), dmdC_2 (ROLI_032460).
Step 4: 3-(Methylthio)acryloyl-CoA <=> Methanethiol + Acetaldehyde. Reaction R10936. No gene is listed for this step.

[UDP-MurNAc biosynthesis, anhMurNAc => UDP-MurNAc (module M00996, partly present)]
Step 1: 1,6-Anhydro-N-acetyl-beta-muramate <=> N-Acetylmuramic acid 6-phosphate. ATP + 1,6-Anhydro-N-acetyl-beta-muramate + H2O <=> ADP + N-Acetylmuramic acid 6-phosphate (R12755, EC 2.7.1.170). Catalysed by anhydro-N-acetylmuramic acid kinase: anmK (ROLI_019180).
Step 2: N-Acetylmuramic acid 6-phosphate <=> N-Acetylmuramate. Reaction R11785. No gene is listed for this step.
Step 3: N-Acetylmuramate <=> N-Acetylmuramic acid alpha-1-phosphate. N-Acetylmuramate + ATP <=> N-Acetylmuramic acid alpha-1-phosphate + ADP (R11024, EC 2.7.1.221). Catalysed by N-acetylmuramate 1-kinase: amgK (ROLI_044100).
Step 4: N-Acetylmuramic acid alpha-1-phosphate <=> UDP-N-acetylmuramate. N-Acetylmuramic acid alpha-1-phosphate + UTP <=> UDP-N-acetylmuramate + Diphosphate (R11025, EC 2.7.7.99). Catalysed by N-acetyl-alpha-D-muramate 1-phosphate uridylyltransferase: murU (ROLI_044090).

[GABA biosynthesis, eukaryotes, putrescine => GABA (module M00135, partly present)]
Step 1: Putrescine <=> N-Acetylputrescine. Reaction R01156. No gene is listed for this step.
Step 2: N-Acetylputrescine <=> N4-Acetylaminobutanal. N-Acetylputrescine + H2O + Oxygen <=> N4-Acetylaminobutanal + Ammonia + Hydrogen peroxide (R04025, EC 1.4.3.4). Catalysed by monoamine oxidase: ROLI_013720, ROLI_013790.
Step 3: N4-Acetylaminobutanal <=> 4-Acetamidobutanoate. N4-Acetylaminobutanal + NAD+ + H2O <=> 4-Acetamidobutanoate + NADH + H+ (R05050, EC 1.2.1.3). Catalysed by aldehyde dehydrogenase (NAD+): ald_2 (ROLI_003660), betB_1 (ROLI_003940), puuC_1 (ROLI_010250).
Step 4: 4-Acetamidobutanoate <=> 4-Aminobutanoate. Reaction R01987. No gene is listed for this step.

[Galactose degradation, Leloir pathway, galactose => alpha-D-glucose-1P (module M00632, partly present)]
Step 1: D-Galactose <=> alpha-D-Galactose (R10619, EC 5.1.3.3). Catalysed by aldose 1-epimerase: galM (ROLI_019630).
Step 2: alpha-D-Galactose <=> alpha-D-Galactose 1-phosphate. Reaction R01092. No gene is listed for this step.
Step 3: alpha-D-Galactose 1-phosphate + UDP-glucose <=> UDP-alpha-D-galactose + D-Glucose 1-phosphate. Reaction R00955. No gene is listed for this step.
Step 4: UDP-alpha-D-galactose <=> UDP-glucose. UDP-glucose <=> UDP-alpha-D-galactose (R00291, EC 5.1.3.2). Catalysed by UDP-glucose 4-epimerase: galE (ROLI_043350).

[Glycogen degradation, glycogen => glucose-6P (module M00855, partly present)]
Step 1: Starch <=> D-Glucose 1-phosphate. Starch + Orthophosphate <=> Amylose + D-Glucose 1-phosphate (R02111, EC 2.4.1.1). Catalysed by glycogen phosphorylase: malP (ROLI_017210); 4-alpha-glucanotransferase: malQ (ROLI_017260).
Step 2: D-Glucose 1-phosphate <=> D-Glucose 6-phosphate (R08639, EC 5.4.2.2). Catalysed by phosphoglucomutase: pgm.

[Further reactions]
- (25R)-3alpha,7alpha,12alpha-Trihydroxy-5beta-cholestan-26-oyl-CoA <=> (25S)-3alpha,7alpha,12alpha-Trihydroxy-5beta-cholestan-26-oyl-CoA (R08734, EC 5.1.99.4). Catalysed by alpha-methylacyl-CoA racemase: yfdE_2 (ROLI_040420).
- (25R)-3alpha,7alpha-Dihydroxy-5beta-cholestanoyl-CoA <=> (25S)-3alpha,7alpha-Dihydroxy-5beta-cholestanoyl-CoA (R08739, EC 5.1.99.4). Catalysed by alpha-methylacyl-CoA racemase: yfdE_2.
- 2-Oxoglutarate <=> L-Glutamate. L-Glutamate + NADP+ + H2O <=> 2-Oxoglutarate + Ammonia + NADPH + H+ (R00248, EC 1.4.1.13, 1.4.1.3, 1.4.1.4). Catalysed by glutamate dehydrogenase (NAD(P)+): gdhA_1 (ROLI_024980); glutamate dehydrogenase (NADP+): gdhA_2 (ROLI_029630); glutamate synthase (NADPH) large chain: gltB (ROLI_005170); glutamate synthase (NADPH) small chain: gltD (ROLI_005140).
- 5-Methylthio-D-ribose <=> S-Methyl-5-thio-D-ribose 1-phosphate. ATP + 5-Methylthio-D-ribose <=> ADP + S-Methyl-5-thio-D-ribose 1-phosphate (R04143, EC 2.7.1.100). Catalysed by 5-methylthioribose kinase: mtnK (ROLI_027310).
- 5'-Methylthioadenosine <=> S-Methyl-5-thio-D-ribose 1-phosphate. 5'-Methylthioadenosine + Orthophosphate <=> Adenine + S-Methyl-5-thio-D-ribose 1-phosphate (R01402, EC 2.4.2.28). Catalysed by 5'-methylthioadenosine phosphorylase: mtnP (ROLI_025750); purine-nucleoside/S-methyl-5'-thioadenosine phosphorylase / adenosine deaminase: yfiH.
- S-Methyl-5-thio-D-ribose 1-phosphate <=> S-Methyl-5-thio-D-ribulose 1-phosphate (R04420, EC 5.3.1.23). Catalysed by methylthioribose-1-phosphate isomerase: mtnA (ROLI_027300).
- Phosphoenolpyruvate <=> Pyruvate. ATP + Pyruvate <=> ADP + Phosphoenolpyruvate (R00200, EC 2.7.1.40). Catalysed by pyruvate kinase: ttuE (ROLI_003080).
- L-Lysine <=> D-Lysine (R00460, EC 5.1.1.10). Catalysed by amino-acid racemase: bar (ROLI_029810).
- N6-(L-1,3-Dicarboxypropyl)-L-lysine <=> L-Lysine. N6-(L-1,3-Dicarboxypropyl)-L-lysine + NAD+ + H2O <=> L-Lysine + 2-Oxoglutarate + NADH + H+ (R00715, EC 1.5.1.7). Catalysed by saccharopine dehydrogenase (NAD+, L-lysine forming): ROLI_004280.
- 2-Phosphoglycolate <=> Glycolate. 2-Phosphoglycolate + H2O <=> Glycolate + Orthophosphate (R01334, EC 3.1.3.18). Catalysed by phosphoglycolate phosphatase: cbbZC (ROLI_009890), gph_1 (ROLI_011970), gph_2 (ROLI_014960), gph_3 (ROLI_033990).
- Glycolate + Oxygen <=> Glyoxylate + Hydrogen peroxide (R00475, EC 1.1.3.15). Catalysed by glycolate dehydrogenase FAD-linked subunit: ROLI_001400; glycolate dehydrogenase FAD-binding subunit: ROLI_001410; glycolate dehydrogenase iron-sulfur subunit: lutA_1 (ROLI_001420).
- Glyoxylate + L-Glutamate <=> 2-Oxoglutarate + Glycine. Glycine + 2-Oxoglutarate <=> Glyoxylate + L-Glutamate (R00372, EC 2.6.1.44). Catalysed by alanine-glyoxylate transaminase / serine-glyoxylate transaminase / serine-pyruvate transaminase: sgaA_1, sgaA_3, sgaA_4.
- Glyoxylate <=> Glycine. L-Alanine + Glyoxylate <=> Pyruvate + Glycine (R00369, EC 2.6.1.44). Catalysed by alanine-glyoxylate transaminase / serine-glyoxylate transaminase / serine-pyruvate transaminase: sgaA_1, sgaA_3, sgaA_4.
- Hydroxypyruvate <=> D-Glycerate. D-Glycerate + NADP+ <=> Hydroxypyruvate + NADPH + H+ (R01392, EC 1.1.1.79, 1.1.1.81). Catalysed by glyoxylate/hydroxypyruvate reductase: ghrA.
- D-Ribulose 1-phosphate <=> Glycerone phosphate. D-Ribulose 1-phosphate <=> Glycerone phosphate + Glycolaldehyde (R12696, EC 4.1.2.17). Catalysed by L-fuculose-phosphate aldolase: fucA (ROLI_027280).
- 4-Amino-5-hydroxymethyl-2-methylpyrimidine diphosphate + 2-(2-Carboxy-4-methylthiazol-5-yl)ethyl phosphate <=> Thiamin monophosphate. 4-Amino-5-hydroxymethyl-2-methylpyrimidine diphosphate + 2-(2-Carboxy-4-methylthiazol-5-yl)ethyl phosphate <=> Thiamin monophosphate + Diphosphate + CO2 (R10712, EC 2.5.1.3). Catalysed by thiamine-phosphate pyrophosphorylase: thiE (ROLI_021430).
- Demethylmenaquinol <=> Menaquinol. Demethylmenaquinol + S-Adenosyl-L-methionine <=> Menaquinol + S-Adenosyl-L-homocysteine (R09736, EC 2.1.1.163). Catalysed by demethylmenaquinone methyltransferase / 2-methoxy-6-polyprenyl-1,4-benzoquinol methylase: ubiE.
- D-Xylulose <=> D-Xylulose 5-phosphate. ATP + D-Xylulose <=> ADP + D-Xylulose 5-phosphate (R01639, EC 2.7.1.17). Catalysed by xylulokinase: xylB_1 (ROLI_016230), xylB_2 (ROLI_017340), xylB_3 (ROLI_027180).
- trans-Cinnamate <=> cis-3-(3-Carboxyethenyl)-3,5-cyclohexadiene-1,2-diol. trans-Cinnamate + Oxygen + NADH + H+ <=> cis-3-(3-Carboxyethenyl)-3,5-cyclohexadiene-1,2-diol + NAD+ (R06783, EC 1.14.12.19). Catalysed by 3-phenylpropionate/trans-cinnamate dioxygenase ferredoxin reductase component: ddmA1 (ROLI_001920).
- trans-3-Hydroxycinnamate <=> trans-2,3-Dihydroxycinnamate. trans-3-Hydroxycinnamate + Oxygen + NADH + H+ <=> trans-2,3-Dihydroxycinnamate + H2O + NAD+ (R06787, EC 1.14.13.127). Catalysed by 3-(3-hydroxy-phenyl)propionate hydroxylase: mhpA (ROLI_009450).
- Coproporphyrin III <=> Fe-coproporphyrin III. Fe-coproporphyrin III + 2 H+ <=> Coproporphyrin III + Fe2+ (R11329, EC 4.99.1.9). Catalysed by protoporphyrin/coproporphyrin ferrochelatase: hemH.
- L-Tryptophan <=> L-Formylkynurenine. L-Tryptophan + Oxygen <=> L-Formylkynurenine (R00678, EC 1.13.11.11). Catalysed by tryptophan 2,3-dioxygenase: kynA (ROLI_017500).
- 3-Hydroxy-L-kynurenine <=> 3-Hydroxyanthranilate. 3-Hydroxy-L-kynurenine + H2O <=> 3-Hydroxyanthranilate + L-Alanine (R02668, EC 3.7.1.3). Catalysed by kynureninase: kynU (ROLI_017510).
- Glycine <=> Iminoglycine. Glycine + Oxygen <=> Iminoglycine + Hydrogen peroxide (R07463, EC 1.4.3.19). Catalysed by glycine oxidase: mnmC_2 (ROLI_039480).
- (Z)-But-2-ene-1,2,3-tricarboxylate <=> (2S,3R)-3-Hydroxybutane-1,2,3-tricarboxylate. (2S,3R)-3-Hydroxybutane-1,2,3-tricarboxylate <=> (Z)-But-2-ene-1,2,3-tricarboxylate + H2O (R04425, EC 4.2.1.99). Catalysed by aconitate hydratase 2 / 2-methylisocitrate dehydratase: acnB; aconitate hydratase A / 2-methylisocitrate dehydratase: acnA.
- L-Galactose <=> L-Galactono-1,4-lactone. L-Galactose + NAD+ <=> L-Galactono-1,4-lactone + NADH + H+ (R07675, EC 1.1.1.122). Catalysed by D-threo-aldose 1-dehydrogenase: pld1_1 (ROLI_003600), pld1_2 (ROLI_016200).
- Oxaloacetate <=> L-Aspartate. L-Aspartate + 2-Oxoglutarate <=> Oxaloacetate + L-Glutamate (R00355, EC 2.6.1.1). Catalysed by aspartate aminotransferase: ROLI_006320; aspartate aminotransferase: tyrB.
- Glycine <=> 5-Aminolevulinate. Succinyl-CoA + Glycine <=> 5-Aminolevulinate + CoA + CO2 (R00830, EC 2.3.1.37). Catalysed by 5-aminolevulinate synthase: hemA_1 (ROLI_001970), hemA_2 (ROLI_002600), hemA_3 (ROLI_022810).
- Sirohydrochlorin <=> Siroheme. Siroheme + 2 H+ <=> Fe2+ + Sirohydrochlorin (R02864, EC 4.99.1.4). Catalysed by uroporphyrin-III C-methyltransferase / precorrin-2 dehydrogenase / sirohydrochlorin ferrochelatase: cysG_2.
- N-Acetyl-L-citrulline <=> L-Citrulline. N-Acetyl-L-citrulline + H2O <=> Acetate + L-Citrulline (R09107, EC 3.5.1.16). Catalysed by acetylornithine deacetylase: argE.
- Anthraniloyl-CoA <=> 2-Methylquinolin-4-ol. Anthraniloyl-CoA + 2 Malonyl-CoA <=> 2-Methylquinolin-4-ol + 3 CO2 + 3 CoA (R12049, EC 2.3.1.-). Catalysed by acyl carrier protein: acpP_1 (ROLI_020490), acpP_2 (ROLI_028760).
- Indoleglycerol phosphate <=> Indole. Indoleglycerol phosphate <=> Indole + D-Glyceraldehyde 3-phosphate (R02340, EC 4.2.1.20). Catalysed by tryptophan synthase alpha chain: trpA; tryptophan synthase beta chain: trpB.
- 2-Dehydropantoate <=> (R)-Pantoate. (R)-Pantoate + NADP+ <=> 2-Dehydropantoate + NADPH + H+ (R02472, EC 1.1.1.169). Catalysed by 2-dehydropantoate 2-reductase: ROLI_010440.
- Acetyl phosphate <=> Acetyl-CoA. Acetyl-CoA + Orthophosphate <=> CoA + Acetyl phosphate (R00230, EC 2.3.1.8). Catalysed by phosphate acetyltransferase: pta (ROLI_039400).
- Acetate <=> Acetyl-CoA. ATP + Acetate + CoA <=> AMP + Diphosphate + Acetyl-CoA (R00235, EC 6.2.1.1). Catalysed by acetyl-CoA synthetase: acsA_1 (ROLI_028390).
- L-Gulonate <=> L-Gulono-1,4-lactone. L-Gulono-1,4-lactone + H2O <=> L-Gulonate (R02933, EC 3.1.1.17). Catalysed by gluconolactonase: gnl (ROLI_042410).
- 5,10-Methylenetetrahydrofolate <=> 5-Methyltetrahydrofolate. 5-Methyltetrahydrofolate + NAD+ <=> 5,10-Methylenetetrahydrofolate + NADH + H+ (R07168, EC 1.5.1.54). Catalysed by methylenetetrahydrofolate reductase (NADH): ROLI_022050, metF (ROLI_025230).
- Thiamine <=> Thiamin diphosphate. ATP + Thiamine <=> AMP + Thiamin diphosphate (R00619, EC 2.7.6.2). Catalysed by thiamine pyrophosphokinase: ROLI_008260.
- 2-trans,6-trans-Farnesal <=> Farnesoic acid. 2-trans,6-trans-Farnesal + NAD+ + H2O <=> Farnesoic acid + NADH + H+ (R08146, EC 1.2.1.3). Catalysed by aldehyde dehydrogenase (NAD+): ald_2, betB_1, puuC_1.
- N-Formimino-L-glutamate <=> N-Formyl-L-glutamate. N-Formimino-L-glutamate + H2O <=> N-Formyl-L-glutamate + Ammonia (R02286, EC 3.5.3.13). Catalysed by formimidoylglutamate deiminase: ROLI_006540.
- N-Formyl-L-glutamate <=> L-Glutamate. N-Formyl-L-glutamate + H2O <=> Formate + L-Glutamate (R00525, EC 3.5.1.68). Catalysed by N-formylglutamate deformylase: ROLI_026550.
- (S)-Malate <=> Glyoxylate. (S)-Malate + CoA <=> Acetyl-CoA + H2O + Glyoxylate (R00472, EC 2.3.3.9). Catalysed by malate synthase: glcB (ROLI_011740).
- 5-Hydroxyisourate <=> 5-Hydroxy-2-oxo-4-ureido-2,5-dihydro-1H-imidazole-5-carboxylate. 5-Hydroxyisourate + H2O <=> 5-Hydroxy-2-oxo-4-ureido-2,5-dihydro-1H-imidazole-5-carboxylate (R06601, EC 3.5.2.17). Catalysed by 5-hydroxyisourate hydrolase: pucM (ROLI_002740).
- (S)-Allantoin <=> Allantoate. (S)-Allantoin + H2O <=> Allantoate (R02425, EC 3.5.2.5). Catalysed by allantoinase: ROLI_002730.
- Maleic acid <=> Fumarate (R01087, EC 5.2.1.1). Catalysed by maleate isomerase: maiA (ROLI_016140).
- Starch <=> Maltodextrin. Starch + n H2O <=> (n+1) Maltodextrin (R11261, EC 3.2.1.68). Catalysed by isoamylase: glgX (ROLI_017250).
- L-Threonine <=> 2-Oxobutanoate. L-Threonine <=> 2-Oxobutanoate + Ammonia (R00996, EC 4.3.1.19). Catalysed by threonine dehydratase: thadh_2, ilvA.
- Ammonia <=> L-Glutamine. ATP + L-Glutamate + Ammonia <=> ADP + Orthophosphate + L-Glutamine (R00253, EC 6.3.1.2). Catalysed by glutamine synthetase: puuA_1 (ROLI_008050), puuA_2 (ROLI_008070), glnA_1 (ROLI_026690), glnA_2 (ROLI_027740), ipuC (ROLI_031410), glnT (ROLI_041750).
- (2R)-3-Sulfolactate <=> 3-Sulfopyruvate. (2R)-3-Sulfolactate + NAD+ <=> 3-Sulfopyruvate + NADH + H+ (R07136, EC 1.1.1.37). Catalysed by malate dehydrogenase: mdh_1.
- 3-Sulfopyruvate <=> Sulfoacetaldehyde. 3-Sulfopyruvate <=> Sulfoacetaldehyde + CO2 (R05774, EC 4.1.1.79). Catalysed by sulfopyruvate decarboxylase subunit alpha: ROLI_015400; sulfopyruvate decarboxylase subunit beta: ROLI_015390.
- L-Tyrosine <=> 3-(4-Hydroxyphenyl)pyruvate. L-Tyrosine + 2-Oxoglutarate <=> 3-(4-Hydroxyphenyl)pyruvate + L-Glutamate (R00734, EC 2.6.1.1, 2.6.1.9). Catalysed by aspartate aminotransferase: ROLI_006320; aspartate aminotransferase: tyrB; histidinol-phosphate aminotransferase: hisC_2, hisC_3.
- Homogentisate <=> 4-Maleylacetoacetate. Homogentisate + Oxygen <=> 4-Maleylacetoacetate (R02519, EC 1.13.11.5). Catalysed by homogentisate 1,2-dioxygenase: hmgA (ROLI_029210).
- 4-Fumarylacetoacetate <=> Acetoacetate + Fumarate. Acetoacetate + Fumarate <=> 4-Fumarylacetoacetate + H2O (R01364, EC 3.7.1.2). Catalysed by fumarylacetoacetase: ROLI_029250.
- 3-Oxopropanoate <=> Acetyl-CoA. 3-Oxopropanoate + CoA + NAD+ <=> Acetyl-CoA + CO2 + NADH + H+ (R00705, EC 1.2.1.18, 1.2.1.27). Catalysed by malonate-semialdehyde dehydrogenase (acetylating) / methylmalonate-semialdehyde dehydrogenase: bauC (ROLI_024230).
- 3-Oxopropanoate <=> Acetyl-CoA. 3-Oxopropanoate + CoA + NADP+ <=> Acetyl-CoA + CO2 + NADPH + H+ (R00706, EC 1.2.1.18). Catalysed by malonate-semialdehyde dehydrogenase (acetylating) / methylmalonate-semialdehyde dehydrogenase: bauC.
- O-Phospho-L-homoserine <=> L-Threonine. O-Phospho-L-homoserine + H2O <=> L-Threonine + Orthophosphate (R01466, EC 4.2.3.1). Catalysed by threonine synthase: thrC (ROLI_025840).
- Reduced FMN <=> FMN. Reduced FMN + NAD+ <=> FMN + NADH + H+ (R05705, EC 1.5.1.36, 1.5.1.39, 1.5.1.42). Catalysed by FMN reductase [NAD(P)H]: nfrA2 (ROLI_016420); flavin-dependent trigonelline monooxygenase, reductase component: ROLI_027430; sulfoquinovose monooxygenase component: ntaB_1 (ROLI_010830).
- Trimethylamine <=> 2-(Methylthio)ethanesulfonate. Trimethylamine + Coenzyme M <=> 2-(Methylthio)ethanesulfonate + Dimethylamine (R09124, EC 2.1.1.250). Catalysed by trimethylamine---corrinoid protein Co-methyltransferase: mtgB_1 (ROLI_014970), mtgB_2 (ROLI_018720), mtgB_3 (ROLI_021870).
- D-Galacturonate <=> D-Tagaturonate (R01983, EC 5.3.1.12). Catalysed by glucuronate isomerase: uxaC.
- Acetoacetate <=> (R)-3-Hydroxybutanoate. (R)-3-Hydroxybutanoate + NAD+ <=> Acetoacetate + NADH + H+ (R01361, EC 1.1.1.30). Catalysed by 3-hydroxybutyrate dehydrogenase: bdhA_1 (ROLI_021500).
- (Z)-3-Ureidoacrylate peracid <=> (Z)-3-Peroxyaminoacrylate. (Z)-3-Ureidoacrylate peracid + H2O <=> (Z)-3-Peroxyaminoacrylate + Carbamate (R09947, EC 3.5.1.110). Catalysed by ureidoacrylate peracid hydrolase: rutB_2 (ROLI_026710).
- 3-Aminopropanal <=> beta-Alanine. 3-Aminopropanal + NAD+ + H2O <=> beta-Alanine + NADH + H+ (R00904, EC 1.2.1.3). Catalysed by aldehyde dehydrogenase (NAD+): ald_2, betB_1, puuC_1.
- UDP-N-acetyl-alpha-D-glucosamine <=> UDP-N-acetyl-2-amino-2-deoxy-D-glucuronate. UDP-N-acetyl-alpha-D-glucosamine + 2 NAD+ + H2O <=> UDP-N-acetyl-2-amino-2-deoxy-D-glucuronate + 2 NADH + 2 H+ (R00421, EC 1.1.1.136). Catalysed by UDP-N-acetyl-D-glucosamine dehydrogenase: wbpA (ROLI_046190).
- S,S-Dimethyl-beta-propiothetin <=> Dimethyl sulfide + Acrylic acid (R02574, EC 4.4.1.3). Catalysed by dimethylpropiothetin dethiomethylase: dddP_2 (ROLI_027770).
- gamma-Carotene <=> 1'-Hydroxy-gamma-carotene. gamma-Carotene + H2O <=> 1'-Hydroxy-gamma-carotene (R07516, EC 4.2.1.131). Catalysed by carotenoid 1,2-hydratase: crtC.
- 1'-Hydroxy-1',2'-dihydro-beta,psi-caroten-4'-one <=> Thiothece-474. 1'-Hydroxy-1',2'-dihydro-beta,psi-caroten-4'-one + S-Adenosyl-L-methionine <=> Thiothece-474 + S-Adenosyl-L-homocysteine (R12753, EC 2.1.1.210). Catalysed by demethylspheroidene O-methyltransferase: crtF.
- 1D-myo-Inositol 3-phosphate <=> myo-Inositol. 1D-myo-Inositol 3-phosphate + H2O <=> myo-Inositol + Orthophosphate (R01187, EC 3.1.3.25). Catalysed by myo-inositol-1(or 4)-monophosphatase: suhB_1 (ROLI_014710), suhB_3 (ROLI_037590).
- Glycerone <=> Glycerone phosphate. ATP + Glycerone <=> ADP + Glycerone phosphate (R01011, EC 2.7.1.29). Catalysed by glycerone kinase: dhaK (ROLI_043070).
- Agmatine <=> Putrescine. Agmatine + H2O <=> Putrescine + Urea (R01157, EC 3.5.3.11). Catalysed by agmatinase: speB (ROLI_019380), pah (ROLI_021260).
- D-arabino-Hex-3-ulose 6-phosphate <=> D-Fructose 6-phosphate (R05339, EC 5.3.1.27). Catalysed by 6-phospho-3-hexuloisomerase: hxlB (ROLI_027110).
- Sulfate <=> Adenylyl sulfate. ATP + Sulfate <=> Diphosphate + Adenylyl sulfate (R00529, EC 2.7.7.4). Catalysed by sulfate adenylyltransferase: sat_cysC (ROLI_046150).
- 3'-Phosphoadenylyl sulfate <=> Sulfite. Thioredoxin + 3'-Phosphoadenylyl sulfate <=> Thioredoxin disulfide + Sulfite + Adenosine 3',5'-bisphosphate (R02021, EC 1.8.4.8). Catalysed by phosphoadenosine phosphosulfate reductase: cysH (ROLI_019850).
- Sulfite <=> Hydrogen sulfide. Hydrogen sulfide + 3 NADP+ + 3 H2O <=> Sulfite + 3 NADPH + 3 H+ (R00858, EC 1.8.1.2). Catalysed by sulfite reductase (NADPH) hemoprotein beta-component: sir (ROLI_019860).
- 2-Oxo-2,3-dihydrofuran-5-acetate <=> 3-Oxoadipate. 2-Oxo-2,3-dihydrofuran-5-acetate + H2O <=> 3-Oxoadipate (R02991, EC 3.1.1.24). Catalysed by 3-oxoadipate enol-lactonase: catD (ROLI_032160).
- 1-Acyl-sn-glycerol 3-phosphate <=> Phosphatidate. Phosphatidate + CoA <=> 1-Acyl-sn-glycerol 3-phosphate + Acyl-CoA (R02241, EC 2.3.1.51). Catalysed by 1-acyl-sn-glycerol-3-phosphate acyltransferase: ROLI_007720, ROLI_009550.
- 2,5-Dioxopentanoate <=> 2-Oxoglutarate. 2,5-Dioxopentanoate + NADP+ + H2O <=> 2-Oxoglutarate + NADPH + H+ (R00264, EC 1.2.1.3). Catalysed by aldehyde dehydrogenase (NAD+): ald_2, betB_1, puuC_1.
- (S)-1-Pyrroline-5-carboxylate <=> L-Proline. L-Proline + NAD+ <=> (S)-1-Pyrroline-5-carboxylate + NADH + H+ (R01248, EC 1.5.1.2). Catalysed by pyrroline-5-carboxylate reductase: proC.
- 4-Amino-5-hydroxymethyl-2-methylpyrimidine diphosphate + 4-Methyl-5-(2-phosphooxyethyl)thiazole <=> Thiamin monophosphate. 4-Amino-5-hydroxymethyl-2-methylpyrimidine diphosphate + 4-Methyl-5-(2-phosphooxyethyl)thiazole <=> Diphosphate + Thiamin monophosphate (R03223, EC 2.5.1.3). Catalysed by thiamine-phosphate pyrophosphorylase: thiE.
- Prephenate <=> 3-(4-Hydroxyphenyl)pyruvate. Prephenate + NAD+ <=> 3-(4-Hydroxyphenyl)pyruvate + CO2 + NADH + H+ (R01728, EC 1.3.1.12). Catalysed by cyclohexadieny/prephenate dehydrogenase: tyrC (ROLI_035610).
- L-Arogenate <=> L-Tyrosine. L-Arogenate + NAD+ <=> L-Tyrosine + CO2 + NADH + H+ (R00732, EC 1.3.1.43). Catalysed by cyclohexadieny/prephenate dehydrogenase: tyrC.
- Siroheme <=> 12,18-Didecarboxysiroheme. Siroheme <=> 12,18-Didecarboxysiroheme + 2 CO2 (R12000, EC 4.1.1.111). Catalysed by siroheme decarboxylase: ROLI_002020, ROLI_002030, ROLI_002040.
- L-Ornithine <=> D-Ornithine (R00672, EC 5.1.1.10). Catalysed by amino-acid racemase: bar.
- L-Arogenate <=> L-Phenylalanine. L-Arogenate <=> L-Phenylalanine + H2O + CO2 (R00691, EC 4.2.1.51). Catalysed by prephenate dehydratase: pheA.
- 6-Dehydro-D-glucose <=> D-Glucose. D-Glucose + NADP+ <=> 6-Dehydro-D-glucose + NADPH + H+ (R12997, EC 1.1.1.432). Catalysed by 6-dehydroglucose reductase: ydhF (ROLI_010820).
- Methanol <=> Formaldehyde. Methanol + 2 Ferricytochrome cL <=> Formaldehyde + 2 Ferrocytochrome cL + 2 H+ (R01146, EC 1.1.2.10). Catalysed by lanthanide-dependent methanol dehydrogenase: moxF (ROLI_041940).
- D-Arginine <=> 5-Guanidino-2-oxopentanoate. D-Arginine + Acceptor + H2O <=> 5-Guanidino-2-oxopentanoate + Ammonia + Reduced acceptor (R11018, EC 1.4.99.6). Catalysed by D-arginine dehydrogenase: dauA (ROLI_031180).
- Hexadecanoic acid <=> Palmitoyl-CoA. ATP + Hexadecanoic acid + CoA <=> AMP + Palmitoyl-CoA + Diphosphate (R01280, EC 6.2.1.3). Catalysed by long-chain-fatty-acid---CoA ligase: ROLI_000720.
- Ubiquinone + NADH + H+ => Ubiquinol + NAD+. Ubiquinone + NADH + H+ + 4 H+ <=> Ubiquinol + NAD+ + 4 H+ (R11945, EC 7.1.1.2). Catalysed by NADH-quinone oxidoreductase subunit A: ndhC (ROLI_012220); NADH-quinone oxidoreductase subunit B: nuoB (ROLI_012230); NADH-quinone oxidoreductase subunit C: nqo5 (ROLI_012250); NADH-quinone oxidoreductase subunit D: nuoD (ROLI_012280); NADH-quinone oxidoreductase subunit E: ROLI_012300; NADH-quinone oxidoreductase subunit F: nqo1 (ROLI_012330); NADH-quinone oxidoreductase subunit G: nqo3 (ROLI_012380); NADH-quinone oxidoreductase subunit H: nuoH (ROLI_012410); NADH-quinone oxidoreductase subunit I: nuoI (ROLI_012430); NADH-quinone oxidoreductase subunit J: nuoJ (ROLI_012450); NADH-quinone oxidoreductase subunit K: nuoK (ROLI_012460); NADH-quinone oxidoreductase subunit L: nuoL (ROLI_012470); NADH-quinone oxidoreductase subunit M: nuoM (ROLI_012480); NADH-quinone oxidoreductase subunit N: nuoN (ROLI_012490).
- D-Ribose 5-phosphate <=> 5-Phospho-alpha-D-ribose 1-diphosphate. ATP + D-Ribose 5-phosphate <=> AMP + 5-Phospho-alpha-D-ribose 1-diphosphate (R01049, EC 2.7.6.1). Catalysed by ribose-phosphate pyrophosphokinase: prs (ROLI_007140).
- Thiosulfate <=> Sulfate. Thiosulfate + 5 H2O + 8 Ferricytochrome c <=> 2 Sulfate + 8 Ferrocytochrome c + 10 H+ (R10151). Catalysed by L-cysteine S-thiosulfotransferase: soxA_2 (ROLI_041360); L-cysteine S-thiosulfotransferase: ROLI_041390; S-sulfosulfanyl-L-cysteine sulfohydrolase: ROLI_041350; sulfane dehydrogenase subunit SoxC: ROLI_041340; sulfur-oxidizing protein SoxY: ROLI_041380, ROLI_041900, ROLI_042000; sulfur-oxidizing protein SoxZ: ROLI_041370; S-disulfanyl-L-cysteine oxidoreductase SoxD: ROLI_041330.
- Hydrogen sulfide <=> Sulfur. Hydrogen sulfide + 2 Ferricytochrome c <=> Sulfur + 2 Ferrocytochrome c + 2 H+ (R09499, EC 1.8.2.3). Catalysed by sulfide dehydrogenase [flavocytochrome c] flavoprotein chain: fccB (ROLI_041310).
- 2-Oxoadipate <=> Glutaryl-CoA. 2-Oxoadipate + CoA + NAD+ <=> Glutaryl-CoA + CO2 + NADH + H+ (R01933, EC 1.2.1.-). Catalysed by dihydrolipoyl dehydrogenase: lpd3, lpd, lpdA; 2-oxoglutarate dehydrogenase E2 component (dihydrolipoamide succinyltransferase): sucB.
- Malonyl-[acyl-carrier protein] + Hexadecanoyl-[acp] <=> 3-Oxostearoyl-[acp]. Hexadecanoyl-[acp] + Malonyl-[acyl-carrier protein] <=> 3-Oxostearoyl-[acp] + Acyl-carrier protein + CO2 (R07762, EC 2.3.1.179, 2.3.1.41). Catalysed by 3-oxoacyl-[acyl-carrier-protein] synthase I: fabB; 3-oxoacyl-[acyl-carrier-protein] synthase II: fabF_2.
- 3-Oxostearoyl-[acp] <=> (3R)-3-Hydroxyoctadecanoyl-[acyl-carrier protein]. 3-Oxostearoyl-[acp] + NADPH + H+ <=> (3R)-3-Hydroxyoctadecanoyl-[acyl-carrier protein] + NADP+ (R07763, EC 1.1.1.100). Catalysed by 3-oxoacyl-[acyl-carrier protein] reductase: fabG_2, fabG_3, tsaC1.
- (3R)-3-Hydroxyoctadecanoyl-[acyl-carrier protein] <=> (2E)-Octadecenoyl-[acp]. (3R)-3-Hydroxyoctadecanoyl-[acyl-carrier protein] <=> (2E)-Octadecenoyl-[acp] + H2O (R07764, EC 2.3.1.-, 4.2.1.-). Catalysed by 3-hydroxyacyl-[acyl-carrier-protein] dehydratase: fabZ.
- (2E)-Octadecenoyl-[acp] <=> Octadecanoyl-[acyl-carrier protein]. (2E)-Octadecenoyl-[acp] + NADH + H+ <=> Octadecanoyl-[acyl-carrier protein] + NAD+ (R07765, EC 1.3.1.9). Catalysed by enoyl-[acyl-carrier protein] reductase I: fabI_1, fabI_2.
- Retinol <=> Retinal. Retinol + NAD+ <=> Retinal + NADH + H+ (R02124, EC 1.1.1.1). Catalysed by S-(hydroxymethyl)glutathione dehydrogenase / alcohol dehydrogenase: flhA_1 (ROLI_015470), flhA_3 (ROLI_041970).
- CoA <=> Acyl-carrier protein. CoA + Apo-[acyl-carrier protein] <=> Adenosine 3',5'-bisphosphate + Acyl-carrier protein (R01625, EC 2.7.8.7). Catalysed by holo-[acyl-carrier protein] synthase: acpS (ROLI_004780).
- Pantetheine 4'-phosphate <=> Dephospho-CoA. Dephospho-CoA + H2O <=> Pantetheine 4'-phosphate + AMP (R03036, EC 3.6.1.9). Catalysed by nucleoside triphosphate diphosphatase: mazG (ROLI_019360).
- Acetoacetyl-CoA <=> Acetoacetate. Succinyl-CoA + Acetoacetate <=> Succinate + Acetoacetyl-CoA (R00410, EC 2.8.3.5). Catalysed by 3-oxoacid CoA-transferase subunit A: scoA (ROLI_015750); 3-oxoacid CoA-transferase subunit B: scoB (ROLI_015760).
- Acetoacetyl-CoA <=> (S)-3-Hydroxybutanoyl-CoA. (S)-3-Hydroxybutanoyl-CoA + NADP+ <=> Acetoacetyl-CoA + NADPH + H+ (R01976, EC 1.1.1.157). Catalysed by 3-hydroxybutyryl-CoA dehydrogenase: mmgB.
- (S)-3-Hydroxybutanoyl-CoA <=> (R)-3-Hydroxybutanoyl-CoA (R03276, EC 5.1.2.3). Catalysed by 3-hydroxyacyl-CoA dehydrogenase / enoyl-CoA hydratase / 3-hydroxybutyryl-CoA epimerase: fadJ_2.
- (R)-3-Hydroxybutanoyl-CoA <=> Poly-beta-hydroxybutyrate. n (R)-3-Hydroxybutanoyl-CoA <=> Poly-beta-hydroxybutyrate + n CoA (R04254, EC 2.3.1.304). Catalysed by poly[(R)-3-hydroxyalkanoate] polymerase subunit PhaC: phaC (ROLI_006510).
- Poly-beta-hydroxybutyrate <=> (R)-3-((R)-3-Hydroxybutanoyloxy)butanoate. Poly-beta-hydroxybutyrate + H2O <=> Poly[(R)-3-hydroxybutanoate]x + (R)-3-((R)-3-Hydroxybutanoyloxy)butanoate (R05118, EC 3.1.1.75). Catalysed by poly(3-hydroxybutyrate) depolymerase: ROLI_006500.
- 3-Oxopropanoate <=> beta-Alanine. beta-Alanine + 2-Oxoglutarate <=> 3-Oxopropanoate + L-Glutamate (R00908, EC 2.6.1.19). Catalysed by 4-aminobutyrate aminotransferase / (S)-3-amino-2-methylpropionate transaminase / 5-aminovalerate transaminase: davT.
- Propanoyl-CoA <=> Propanoyl phosphate. Propanoyl-CoA + Orthophosphate <=> Propanoyl phosphate + CoA (R00921, EC 2.3.1.8). Catalysed by phosphate acetyltransferase: pta.
- Methylmalonate <=> (R)-Methylmalonyl-CoA. Methylmalonate + CoA + ATP <=> (R)-Methylmalonyl-CoA + AMP + Diphosphate (R03383, EC 6.2.1.-). Catalysed by malonyl-CoA/methylmalonyl-CoA synthetase: lcfB_2 (ROLI_016810).
- Glyoxylate + L-Aspartate <=> Oxaloacetate + Glycine. Glycine + Oxaloacetate <=> Glyoxylate + L-Aspartate (R00373, EC 2.6.1.35). Catalysed by glycine---oxaloacetate transaminase: sgaA_2 (ROLI_016890).
- L-Glutamate <=> L-Glutamine. L-Glutamine + H2O <=> L-Glutamate + Ammonia (R00256, EC 3.5.1.2, 6.3.5.5). Catalysed by carbamoyl-phosphate synthase large subunit: carB; carbamoyl-phosphate synthase small subunit: carA_1; phosphoribosylformylglycinamidine synthase subunit PurQ / glutaminase: purQ.
- L-Glutamate <=> D-Glutamate (R00260, EC 5.1.1.3). Catalysed by glutamate racemase: murI (ROLI_018360).
- 2-Oxoglutarate <=> L-Glutamate. 2 L-Glutamate + NADP+ <=> L-Glutamine + 2-Oxoglutarate + NADPH + H+ (R00114, EC 1.4.1.13). Catalysed by glutamate synthase (NADPH) large chain: gltB; glutamate synthase (NADPH) small chain: gltD.
